One subsystem of Path2Models BMID000000142308, a genome-scale metabolic model of Streptococcus pneumoniae serotype 14 (strain INV200): 8 reactions and 5 genes.
The model assigns no subsystems; reactions are grouped by the KEGG pathway of their KEGG reaction, so a group may be only a fragment of its pathway. Arrows are two-way because the pipeline did not curate directions.

reaction | equation | compartment | EC | gene rule | PMID
L-Glutamate:ammonia ligase (ADP-forming) | H(+) + L-glutamine zwitterion + ADP + phosphate <-> NH4(+) + ATP + L-glutamate | intracellular | 6.3.1.2 | SPNINV200_04450 | -
L-Glutamate:NADP+ oxidoreductase (deaminating) | H2O + NADP(+) + L-glutamate <-> H(+) + NH4(+) + 2-oxoglutarate + NADPH | intracellular | 1.4.1.13, 1.4.1.2, 1.4.1.3, 1.4.1.4 | SPNINV200_11980 | -
L-glutamate:NAD+ oxidoreductase (deaminating) | H2O + NAD(+) + L-glutamate <-> H(+) + NADH(2-) + NH4(+) + 2-oxoglutarate | intracellular | 1.4.1.2, 1.4.1.3, 1.4.1.4 | SPNINV200_11980 | -
L-glutamate:NAD+ oxidoreductase (transaminating) | H(+) + NADH(2-) + 2-oxoglutarate + L-glutamine zwitterion <-> NAD(+) + 2 L-glutamate | intracellular | 1.4.1.14 | SPNINV200_11980 or SPNINV200_01360 | -
L-Glutamate:NADP+ oxidoreductase (transaminating) | H(+) + 2-oxoglutarate + L-glutamine zwitterion + NADPH <-> NADP(+) + 2 L-glutamate | intracellular | 1.4.1.13 | SPNINV200_11980 or SPNINV200_01360 | -
Carbon-dioxide:ammonia ligase (ADP-forming,carbamate-phosphorylating) | 3 H(+) + carbamoyl phosphate(2-) + 2 ADP + phosphate <-> CO(2) + NH4(+) + H2O + 2 ATP | intracellular | 6.3.4.16 | SPNINV200_19610 | -
carbonate hydro-lyase (carbon-dioxide-forming) | H(+) + bicarbonate <-> CO(2) + H2O | intracellular | 1.6.5.4, 4.2.1.1 | SPNINV200_00240 | -
ATP:carbamate phosphotransferase | ATP + carbamate <-> carbamoyl phosphate(2-) + ADP | intracellular | 2.7.2.2, 6.3.4.16 | SPNINV200_19610 | -

Subsystem: Nitrogen metabolism